One subsystem of TorientalisShintoku (maureencarey/paradigm), a genome-scale metabolic model of an organism or community that the file does not name: 11 reactions and 12 genes.
The model file names no subsystems; reactions are grouped by the subsystem or pathway that their identifiers have in BiGG, VMH, KEGG or MetaCyc, so a group may be only a fragment of its pathway.

1. Succinyl-CoA synthetase (ADP-forming), EC 6.2.1.5
   ATP + CoA + Succinate -> ADP + Phosphate + Succinyl-CoA  (cytosol)
   Genes: (TOT_010000670-t26_1-p1 and TOT_040000930-t26_1-p1) or TOT_010000670-t26_1-p1 or TOT_040000930-t26_1-p1

2. Succinate dehydrogenase, EC 1.3.5.1
   FAD + Succinate -> FADH2 + Fumarate  (cytosol)
   Genes: (TOT_010000196-t26_1-p1 and TOT_030000615-t26_1-p1) or TOT_010000196-t26_1-p1

3. Fumarase, EC 4.2.1.2
   Fumarate + H2O -> L-Malate  (cytosol)
   Genes: TOT_030000784-t26_1-p1

4. Malate dehydrogenase, EC 1.1.1.37, 1.1.1.299
   L-Malate + NAD+ -> H+ + NADH + Oxaloacetate  (cytosol)
   Genes: TOT_010001117-t26_1-p1

5. Citrate synthase, EC 2.3.3.1, 2.3.3.16, 2.3.3.3
   Acetyl-CoA + H2O + Oxaloacetate -> Citrate + CoA + H+  (cytosol)
   Genes: TOT_020000652-t26_1-p1

6. Aconitase (half-reaction A, Citrate hydro-lyase), EC 4.2.1.3
   Citrate -> Cis-Aconitate + H2O  (cytosol)
   Genes: TOT_010000992-t26_1-p1

7. Aconitase (half-reaction B, Isocitrate hydro-lyase), EC 4.2.1.3
   Cis-Aconitate + H2O -> Isocitrate  (cytosol)
   Genes: TOT_010000992-t26_1-p1

8. Isocitrate dehydrogenase (NADP), EC 1.1.1.42
   Isocitrate + NADP+ -> 2-Oxoglutarate + CO2 + NADPH  (cytosol)
   Genes: TOT_040000942-t26_1-p1

9. 2-Oxogluterate dehydrogenase, EC 1.8.1.4, 2.3.1.61, 1.2.1.52, 1.2.4.2
   2-Oxoglutarate + CoA + NAD+ -> CO2 + NADH + Succinyl-CoA  (cytosol)
   Genes: (TOT_010000241-t26_1-p1 and TOT_030000617-t26_1-p1 and TOT_030000747-t26_1-p1) or (TOT_010000241-t26_1-p1 and TOT_030000617-t26_1-p1) or (TOT_010000241-t26_1-p1 and TOT_030000747-t26_1-p1) or TOT_010000241-t26_1-p1 or TOT_030000747-t26_1-p1

10. Aconitate hydratase, EC 4.2.1.3
   Citrate -> Isocitrate  (cytosol)
   Genes: TOT_010000992-t26_1-p1

11. Oxoglutarate dehydrogenase (dihydrolipoamide S-succinyltransferase), EC 2.3.1.61
   CoA + S Succinyldihydrolipoamide -> Dihydrolipoamide + Succinyl-CoA  (cytosol)
   Genes: TOT_010000241-t26_1-p1

Genes: TOT_030000784-t26_1-p1, TOT_010000670-t26_1-p1, TOT_040000930-t26_1-p1, TOT_010000196-t26_1-p1, TOT_030000615-t26_1-p1, TOT_010000992-t26_1-p1, TOT_010000241-t26_1-p1, TOT_020000652-t26_1-p1, TOT_030000617-t26_1-p1, TOT_030000747-t26_1-p1, TOT_040000942-t26_1-p1, TOT_010001117-t26_1-p1

Subsystem: Citric Acid Cycle